# Alanine, aspartate and glutamate metabolism - Desulfuromonas sp. AOP6
KEGG pathway dep00250
Organism: Desulfuromonas sp. AOP6 (Prokaryotes > Bacteria > Thermodesulfobacteriota > Desulfuromonas)
The steps and any description are KEGG's general ones. This genome's genes are matched to them by orthology.
Class: Metabolism > Amino acid metabolism

## GABA (gamma-Aminobutyrate) shunt (module M00027, partly present)
Step 1: L-Glutamate => 4-Aminobutanoate. L-Glutamate <=> 4-Aminobutanoate + CO2 (R00261, EC 4.1.1.15). Catalysed by glutamate decarboxylase: AOP6_1469.
Step 2: 4-Aminobutanoate <=> Succinate semialdehyde. Reaction R01648 or R10178. No gene is listed for this step.
Step 3: Succinate semialdehyde => Succinate. Succinate semialdehyde + NAD+ + H2O <=> Succinate + NADH + H+ (R00713, EC 1.2.1.16). Catalysed by succinate-semialdehyde dehydrogenase / glutarate-semialdehyde dehydrogenase: AOP6_0983. Alternatively: Succinate semialdehyde + NADP+ + H2O <=> Succinate + NADPH + H+ (R00714, EC 1.2.1.16, 1.2.1.79). Catalysed by succinate-semialdehyde dehydrogenase / glutarate-semialdehyde dehydrogenase: AOP6_0983.

## Further reactions
  L-Glutamate <=> Ammonia + 2-Oxoglutarate. L-Glutamate + NADP+ + H2O <=> 2-Oxoglutarate + Ammonia + NADPH + H+ (R00248, EC 1.4.1.13, 1.4.1.4). Catalysed by glutamate dehydrogenase (NADP+): gdhA (AOP6_0620); glutamate synthase (NADPH) large chain: gltS (AOP6_0416).
  L-Glutamine + 2-Oxoglutarate => L-Glutamate. 2 L-Glutamate + NADP+ <=> L-Glutamine + 2-Oxoglutarate + NADPH + H+ (R00114, EC 1.4.1.13). Catalysed by glutamate synthase (NADPH) large chain: gltS.
  L-Glutamate => L-Glutamine. ATP + L-Glutamate + Ammonia <=> ADP + Orthophosphate + L-Glutamine (R00253, EC 6.3.1.2). Catalysed by glutamine synthetase: glnA (AOP6_1234).
  L-Glutamine => Ammonia + L-Glutamate. L-Glutamine + H2O <=> L-Glutamate + Ammonia (R00256, EC 3.5.1.2, 6.3.5.5). Catalysed by carbamoyl-phosphate synthase large subunit: AOP6_0264, carB (AOP6_1541); carbamoyl-phosphate synthase small subunit: carA (AOP6_1540); phosphoribosylformylglycinamidine synthase subunit PurQ / glutaminase: purQ (AOP6_1324).
  L-Glutamine => Carbamoyl phosphate. 2 ATP + L-Glutamine + HCO3- + H2O <=> 2 ADP + Orthophosphate + L-Glutamate + Carbamoyl phosphate (R00575, EC 6.3.5.5). Catalysed by carbamoyl-phosphate synthase large subunit: AOP6_0264, carB; carbamoyl-phosphate synthase small subunit: carA.
  L-Glutamine => D-Glucosamine 6-phosphate. L-Glutamine + D-Fructose 6-phosphate <=> L-Glutamate + D-Glucosamine 6-phosphate (R00768, EC 2.6.1.16). Catalysed by glutamine---fructose-6-phosphate transaminase (isomerizing): glmS_1 (AOP6_1874), glmS_2 (AOP6_2528).
  L-Glutamine => 5-Phosphoribosylamine. 5-Phosphoribosylamine + Diphosphate + L-Glutamate <=> L-Glutamine + 5-Phospho-alpha-D-ribose 1-diphosphate + H2O (R01072, EC 2.4.2.14). Catalysed by amidophosphoribosyltransferase: purF (AOP6_1325).
  Pyruvate => L-Alanine. L-Alanine + NAD+ + H2O <=> Pyruvate + Ammonia + NADH + H+ (R00396, EC 1.4.1.1). Catalysed by alanine dehydrogenase: AOP6_0493.
  L-Aspartate <=> Oxaloacetate. L-Aspartate + 2-Oxoglutarate <=> Oxaloacetate + L-Glutamate (R00355, EC 2.6.1.1). Catalysed by aspartate aminotransferase: AOP6_1417.
  L-Aspartate => Oxaloacetate. L-Aspartate + H2O + Oxygen <=> Oxaloacetate + Ammonia + Hydrogen peroxide (R00357, EC 1.4.3.16). Catalysed by L-aspartate oxidase: nadB (AOP6_1483).
  L-Aspartate => N6-(1,2-Dicarboxyethyl)-AMP. GTP + IMP + L-Aspartate <=> GDP + Orthophosphate + N6-(1,2-Dicarboxyethyl)-AMP (R01135, EC 6.3.4.4). Catalysed by adenylosuccinate synthase: purA (AOP6_2695).
  N6-(1,2-Dicarboxyethyl)-AMP => Fumarate. N6-(1,2-Dicarboxyethyl)-AMP <=> Fumarate + AMP (R01083, EC 4.3.2.2). Catalysed by adenylosuccinate lyase: purB (AOP6_2398).
  L-Aspartate => N-Carbamoyl-L-aspartate. Carbamoyl phosphate + L-Aspartate <=> Orthophosphate + N-Carbamoyl-L-aspartate (R01397, EC 2.1.3.2). Catalysed by aspartate carbamoyltransferase catalytic subunit: pyrB (AOP6_1538).
  L-Aspartate => N-(L-Arginino)succinate. ATP + L-Citrulline + L-Aspartate <=> AMP + Diphosphate + N-(L-Arginino)succinate (R01954, EC 6.3.4.5). Catalysed by argininosuccinate synthase: argG (AOP6_0568).
  N-(L-Arginino)succinate => Fumarate. N-(L-Arginino)succinate <=> Fumarate + L-Arginine (R01086, EC 4.3.2.1). Catalysed by argininosuccinate lyase: argH (AOP6_0565).
